One subsystem of MGYG000311580.gff (ParkinsonLab/ChickenGIT_modeling), a genome-scale metabolic model of an organism or community that the file does not name: 3 reactions and 1 gene.

1. L-Leucine:2-oxoglutarate aminotransferase, EC 2.6.1.42
   2-Oxoglutarate + L-Leucine ⇌ L-Glutamate + 4MOP  (cytosol)
   Genes: MGYG000311580_3_18042_17041

2. L-Valine:2-oxoglutarate aminotransferase, EC 2.6.1.42
   2-Oxoglutarate + L-Valine ⇌ L-Glutamate + 3-Methyl-2-oxobutanoate  (cytosol)
   Genes: MGYG000311580_3_18042_17041

3. L-Isoleucine:2-oxoglutarate aminotransferase, EC 2.6.1.42
   2-Oxoglutarate + L-Isoleucine ⇌ L-Glutamate + 3MOP  (cytosol)
   Genes: MGYG000311580_3_18042_17041

Subsystem: L-leucine degradation IV (Stickland reaction)